De Novo Triacylglycerol Biosynthesis TG(i-20:0/19:0/20:0) (PW149258)

Organism: Mus musculus
Category: Metabolic
Propagated by homology from PW040982

Description
A triglyceride (TG, triacylglycerol, TAG, or triacylglyceride) is an ester derived from glycerol and three fatty acids. Triglycerides are the main constituents of body fat in humans and other animals, as well as vegetable fat. They are also present in the blood to enable the bidirectional transference of adipose fat and blood glucose from the liver, and are a major component of human skin oils. (Wikipedia) De novo biosynthesis of triglycerides is also known as the phosphatidic acid pathway, and it is mainly associated with the liver and adipose tissue. All membrane-localized enzymes are coloured dark green in the image. First, dihydroxyacetone phosphate (or glycerone phosphate) from glycolysis is used by the cytosolic enzyme glycerol-3-phosphate dehydrogenase [NAD(+)] to synthesize sn-glycerol 3-phosphate. Second, the mitochondrial outer membrane enzyme glycerol-3-phosphate acyltransferase esterifies an acyl-group to the sn-1 position of sn-glycerol 3-phosphate to form 1-acyl-sn-glycerol 3-phosphate (lysophosphatidic acid or LPA). The next three steps are localized to the endoplasmic reticulum membrane. The enzyme 1-acyl-sn-glycerol-3-phosphate acyltransferase converts LPA into phosphatidic acid (1,2-diacyl-sn-glycerol 3-phosphate) by esterifying an acyl-group to the sn-2 position of the glycerol backbone. Next, magnesium-dependent phosphatidate phosphatase catalyzes the conversion of phosphatidic acid into diacylglycerol. Last, the enzyme diacylglycerol O-acyltransferase synthesizes triacylglycerol from diacylglycerol and a fatty acyl-CoA.

Reactions among these elements
1. Dihydroxyacetone phosphate + NADH => Glycerol 3-phosphate + NAD; catalyst: Glycerol-3-phosphate dehydrogenase [NAD(+)], cytoplasmic (Gpd1)
2. Isoeicosanoyl-CoA + Glycerol 3-phosphate => Coenzyme A + LysoPA(i-20:0/0:0); catalyst: Glycerol-3-phosphate acyltransferase (Gpam)
3. LysoPA(i-20:0/0:0) + Nonadecanoyl-CoA => Coenzyme A + PA(i-20:0/19:0); catalyst: 1-Acyl-sn-glycerol-3-phosphate acyltransferase (Agpat2)
4. PA(i-20:0/19:0) + Water => DG(i-20:0/19:0/0:0) + Phosphate; catalyst: Phosphatidate phosphatase (Lpin1)
5. DG(i-20:0/19:0/0:0) + Eicosanoyl-CoA => TG(i-20:0/19:0/20:0) + Coenzyme A; catalyst: Diacylglycerol O-acyltransferase

Proteins
Glycerol-3-phosphate dehydrogenase [NAD(+)], cytoplasmic (Gpd1, P13707)

Metabolites
Coenzyme A; DG(i-20:0/19:0/0:0); Dihydroxyacetone phosphate; Eicosanoyl-CoA; Glycerol 3-phosphate; Hydrogen Ion; Isoeicosanoyl-CoA; LysoPA(i-20:0/0:0); NAD; NADH; Nonadecanoyl-CoA; PA(i-20:0/19:0); Phosphate; TG(i-20:0/19:0/20:0); Water